Pyrimidine catabolism in an organism or community that the file does not name
Subsystem of SRR9222456.asm1 (Gibbons-Lab/2021_microbiome_course_data), a genome-scale metabolic model of an organism or community that the file does not name. It holds 4 reactions and 2 genes.
The model file names no subsystems; reactions are grouped by the subsystem or pathway that their identifiers have in BiGG, VMH, KEGG or MetaCyc, so a group may be only a fragment of its pathway.

1. Dihydropyrimidinase (5,6-dihydrouracil), EC 3.5.2.2
   5,6-dihydrouracil + H2O -> N-Carbamoyl-beta-alanine + H+  (cytosol)
   Genes: k79_77_86
   Rhea 16121, 16122; KEGG R02269; MetaNetX MNXR97432

2. Dihydropyrimidinase (dihydrothymine), EC 3.5.2.2
   5,6-Dihydrothymine + H2O -> 3-Ureidoisobutyrate + H+  (cytosol)
   Genes: k79_77_86
   Rhea 37335, 37336; MetaNetX MNXR97433

3. Dihydrouracil dehydrogenase (NADP), EC 1.3.1.2
   5,6-dihydrouracil + NADP+ <-> H+ + NADPH + Uracil  (cytosol)
   Genes: k79_77_90
   Rhea 18093, 18094; KEGG R00978; MetaNetX MNXR97814

4. Dihydrothymin dehydrogenase (NADP), EC 1.3.1.2
   5,6-Dihydrothymine + NADP+ <-> H+ + NADPH + Thymine  (cytosol)
   Genes: k79_77_90
   MetaNetX MNXR97815